One subsystem of 84135.157 (emmamglass/ProbioticsAndWomensHealth), a genome-scale metabolic model of Gemella sanguinis: 16 reactions and 16 genes.
The model file names no subsystems; reactions are grouped by the subsystem or pathway that their identifiers have in BiGG, VMH, KEGG or MetaCyc, so a group may be only a fragment of its pathway.
Gene identifiers with a prefix, such as gsa:FOC50_01115, appear to be sequence matches in KEGG and can belong to other species.

1. UDP-N-acetylmuramate:NADP+ oxidoreductase, EC 1.1.1.158, 1.3.1.98
   NADP + UDP-MurNAc <=> UDP-N-acetylglucosamine enolpyruvate + NADPH + H+  (cytosol)
   Genes: gsa:FOC50_01115

2. UDP-N-acetylmuramate:NADP+ oxidoreductase, EC 1.1.1.158, 1.3.1.98
   UDP-MurNAc + NAD <=> NADH + H+ + UDP-N-acetylglucosamine enolpyruvate  (cytosol)
   Genes: gsa:FOC50_01115

3. N-Acetyl-D-glucosamine-6-phosphate amidohydrolase, EC 3.5.1.25
   N-Acetyl-D-glucosamine 6-phosphate + H2O <=> Acetate + D-Glucosamine phosphate  (cytosol)
   Genes: gsa:FOC50_04430

4. D-Glucosamine-6-Phosphate Aminohydrolase (Ketol Isomerizing), EC 3.5.99.6
   D-Glucosamine phosphate + H2O <=> 6-O-phosphonato-beta-D-fructofuranose + NH3  (cytosol)
   Genes: gsa:FOC50_01900 or gsa:FOC50_04425

5. Phosphoglucosamine Mutase, EC 5.4.2.10
   D-Glucosamine phosphate <=> D-Glucosamine1-phosphate  (cytosol)
   Genes: gsa:FOC50_02065

6. Glucosamine-1-Phosphate N-Acetyltransferase, EC 2.3.1.157
   D-Glucosamine1-phosphate + Acetyl-CoA => CoA + H+ + N-Acetyl-D-glucosamine1-phosphate  (cytosol)
   Genes: gsa:FOC50_06890

7. Udp-N-Acetylglucosamine Diphosphorylase, EC 2.7.7.23
   N-Acetyl-D-glucosamine1-phosphate + UTP <=> PPi + UDP-N-acetylglucosamine  (cytosol)
   Genes: gsa:FOC50_06890

8. UDP-N-acetyl-D-glucosamine 2-epimerase, EC 5.1.3.14
   UDP-N-acetylglucosamine <=> UDP-N-acetyl-D-mannosamine  (cytosol)
   Genes: gsa:FOC50_04695

9. Udp-N-Acetylglucosamine Hydro-Lyase (Inverting; Udp-2-Acetamido-2,6-Dideoxy-Beta-L-Arabino-Hexos-4-Ulose-Forming), EC 4.2.1.115
   UDP-N-acetylglucosamine => UDP-2-acetamido-2,6-dideoxy-beta-L-arabino-4-hexulose + H2O  (cytosol)
   Genes: gah:GAH_01467

10. Phosphoenolpyruvate:Udp-N-Acetyl-D-Glucosamine 1-Carboxyvinyl-Transferase, EC 2.5.1.7
   UDP-N-acetylglucosamine + Phosphoenolpyruvate => UDP-N-acetylglucosamine enolpyruvate + Phosphate  (cytosol)
   Genes: gsa:FOC50_05730

11. N-Acetylneuraminate pyruvate-lyase (N-acetyl-D-mannosamine-forming), EC 4.1.3.3
   5-acetamido-3,5-dideoxy-D-glycero-beta-D-galacto-non-2-ulopyranosonate <=> N-Acetyl-D-mannosamine + Pyruvate  (cytosol)
   Genes: gsa:FOC50_03985

12. Protein-N(pai)-phosphohistidine:sugar N(pai)-phosphotransferase, EC 2.7.1.69
   N-Acetylmuramate + Protein N-pros-phosphohistidine <=> 2-acetamido-3-O-[(1R)-1-carboxylatoethyl]-2-deoxy-6-O-phosphonato-beta-D-glucopyranose + Protein histidine  (cytosol)
   Genes: gsa:FOC50_01190

13. Udp-4-Deoxy-4-Formamido-L-Arabinose:Undecaprenyl-Phosphate 4-Deoxy-4-Formamido-L-Arabinosyltransferase, EC 2.4.2.-, 2.7.8.30
   UDP-L-Ara4FN + H+ + Undecaprenylphosphate <=> Undecaprenyl phosphate alpha-L-Ara4FN + UDP  (cytosol)
   Genes: pnu:Pnuc_0433

14. N-Acetyl-D-glucosamine 6-phosphate 2-epimerase, EC 5.1.3.9
   N-Acetyl-D-glucosamine 6-phosphate <=> N-Acetylmannosamine 6-phosphate  (cytosol)
   Genes: gsa:FOC50_04005

15. chitobiose N-acetylglucosaminohydrolase, EC 3.2.1.52
   Chitobiose + H2O <=> 2 N-Acetyl-beta-D-glucosamine  (cytosol)
   Genes: vig:BKP57_05100 or abra:BN85314460

16. rxn07474, EC 2.6.1.87, 2.6.1.92
   UDP-L-Ara4O + L-Glutamate <=> UDP-L-Ara4N + 2-Oxoglutarate  (cytosol)
   Genes: ded:DHBDCA_p2675

Subsystem: Amino sugar and nucleotide sugar metabolism